Pathway: Selenocompound metabolism - Burkholderia cenocepacia HI2424
KEGG pathway bch00450
Organism: Burkholderia cenocepacia HI2424 (Prokaryotes > Bacteria > Betaproteobacteria > Burkholderia)
Derived from the reference map by orthology, which does not show that the pathway is active here.
Class: Metabolism > Metabolism of other amino acids

Reactions
* L-Selenocysteine => L-Alanine + Hydrogen selenide. L-Selenocysteine + Reduced acceptor <=> Hydrogen selenide + L-Alanine + Acceptor (R03599, EC 4.4.1.16). Catalysed by cysteine desulfurase / selenocysteine lyase: Bcen2424_3517.
* Hydrogen selenide => Selenophosphoric acid. ATP + Hydrogen selenide + H2O <=> AMP + Selenophosphoric acid + Orthophosphate (R03595, EC 2.7.9.3). Catalysed by selenide, water dikinase: Bcen2424_5358.
* L-Seryl-tRNA(Sec) + Selenophosphoric acid => L-Selenocysteinyl-tRNA(Sec). L-Seryl-tRNA(Sec) + Selenophosphoric acid <=> L-Selenocysteinyl-tRNA(Sec) + Orthophosphate (R08219, EC 2.9.1.1). Catalysed by L-seryl-tRNA(Ser) seleniumtransferase: Bcen2424_3988.
* Selenate => Adenylyl selenate. ATP + Selenate <=> Diphosphate + Adenylyl selenate (R04929, EC 2.7.7.4). Catalysed by sulfate adenylyltransferase subunit 1: Bcen2424_2471; sulfate adenylyltransferase subunit 2: Bcen2424_2472.
* L-Selenocystathionine => Selenohomocysteine. L-Selenocystathionine + H2O <=> Selenohomocysteine + Ammonia + Pyruvate (R04941, EC 4.4.1.13). Catalysed by cysteine-S-conjugate beta-lyase: Bcen2424_1779; cysteine-S-conjugate beta-lyase: Bcen2424_3263, Bcen2424_6907.
* Selenohomocysteine => L-Selenomethionine. Selenohomocysteine + 5-Methyltetrahydropteroyltri-L-glutamate <=> L-Selenomethionine + Tetrahydropteroyltri-L-glutamate (R09365, EC 2.1.1.13, 2.1.1.14). Catalysed by 5-methyltetrahydrofolate--homocysteine methyltransferase: Bcen2424_2916, Bcen2424_2917; 5-methyltetrahydropteroyltriglutamate--homocysteine methyltransferase: Bcen2424_5286.
* L-Selenomethionine => Selenomethionyl-tRNA(Met). ATP + L-Selenomethionine + tRNA(Met) <=> AMP + Diphosphate + Selenomethionyl-tRNA(Met) (R04773, EC 6.1.1.10). Catalysed by methionyl-tRNA synthetase: Bcen2424_2437.
* Selenite => Hydrogen selenide. Hydrogen selenide + 3 NADP+ + 3 H2O <=> Selenite + 3 NADPH + 5 H+ (R03596, EC 1.8.1.9). Catalysed by thioredoxin reductase (NADPH): Bcen2424_0974, Bcen2424_5196, Bcen2424_6359.
* Methylselenic acid => Methaneselenol. 2 NADPH + 2 H+ + Methylselenic acid <=> 2 NADP+ + 2 H2O + Methaneselenol (R09372, EC 1.8.1.9). Catalysed by thioredoxin reductase (NADPH): Bcen2424_0974, Bcen2424_5196, Bcen2424_6359.
